Valine, leucine, and isoleucine metabolism in Staphylococcus simulans FDAARGOS 124
Subsystem of EMBL GEMs Staphylococcus simulans FDAARGOS 124, a genome-scale metabolic model of Staphylococcus simulans FDAARGOS 124. It holds 14 reactions and 9 genes.
The model file names no subsystems; reactions are grouped by the subsystem or pathway that their identifiers have in BiGG, VMH, KEGG or MetaCyc, so a group may be only a fragment of its pathway.

1. Acetolactate synthase (ACLS), EC 2.2.1.6
   H+ + 2 Pyruvate -> (S)-2-Acetolactate + CO2  (cytosol)

2. Dihydroxy-acid dehydratase (2,3-dihydroxy-3-methylbutanoate) (DHAD1), EC 4.2.1.9
   (R)-2,3-Dihydroxy-3-methylbutanoate -> 3-Methyl-2-oxobutanoate + H2O  (cytosol)
   Genes: ilvD [WP_002481735_1]

3. 2-isopropylmalate synthase (IPPS), EC 2.3.3.13
   3-Methyl-2-oxobutanoate + Acetyl-CoA + H2O -> 3-Carboxy-3-hydroxy-4-methylpentanoate + CoA + H+  (cytosol)
   Genes: WP_061054651.1

4. 2-isopropylmalate hydratase (IPPMIb), EC 4.2.1.33
   2-Isopropylmaleate + H2O <-> 3-Carboxy-3-hydroxy-4-methylpentanoate  (cytosol)
   Genes: leuC [WP_002481741_1] and WP_061054650.1

5. Valine transaminase (VALTA), EC 2.6.1.6
   2-Oxoglutarate + L-Valine <-> 3-Methyl-2-oxobutanoate + L-Glutamate  (cytosol)
   Genes: MUA87_RS11390 [WP_002481346_1]

6. Isoleucine transaminase (ILETA), EC 2.6.1.42
   2-Oxoglutarate + L-Isoleucine <-> (S)-3-Methyl-2-oxopentanoate + L-Glutamate  (cytosol)
   Genes: MUA87_RS11390 [WP_002481346_1]

7. Leucine transaminase (LEUTA), EC 2.6.1.67
   2-Oxoglutarate + L-Leucine <-> 4-Methyl-2-oxopentanoate + L-Glutamate  (cytosol)
   Genes: MUA87_RS11390 [WP_002481346_1]

8. 3-isopropylmalate dehydrogenase (IPMD), EC 1.1.1.85
   3-Carboxy-2-hydroxy-4-methylpentanoate + NAD+ -> 3-Carboxy-4-methyl-2-oxopentanoate + H+ + NADH  (cytosol)
   Genes: leuB [WP_002481740_1]

9. 2-Oxo-4-methyl-3-carboxypentanoate decarboxylation (OMCDC), EC 1.1.1.85
   3-Carboxy-4-methyl-2-oxopentanoate + H+ -> 4-Methyl-2-oxopentanoate + CO2  (cytosol)
   Genes: leuB [WP_002481740_1] (can also be spontaneous)

10. 3-isopropylmalate dehydratase (IPPMIa), EC 4.2.1.33
   3-Carboxy-2-hydroxy-4-methylpentanoate <-> 2-Isopropylmaleate + H2O  (cytosol)
   Genes: leuC [WP_002481741_1] and WP_061054650.1

11. L-threonine deaminase (THRD_L), EC 4.3.1.19
   L-Threonine -> 2-Oxobutanoate + Ammonium  (cytosol)
   Genes: ilvA [WP_057510853_1] or WP_061055145.1

12. 2-aceto-2-hydroxybutanoate synthase (ACHBS), EC 2.2.1.6
   2-Oxobutanoate + H+ + Pyruvate -> (S)-2-Aceto-2-hydroxybutanoate + CO2  (cytosol)

13. Ketol-acid reductoisomerase (2-Acetolactate) (KARA2), EC 1.1.1.86
   (S)-2-Aceto-2-hydroxybutanoate + H+ + NADPH <-> (R)-2,3-Dihydroxy-3-methylpentanoate + NADP+  (cytosol)
   Genes: ilvC [WP_002481738_1]

14. Dihydroxy-acid dehydratase (2,3-dihydroxy-3-methylpentanoate) (DHAD2), EC 4.2.1.9
   (R)-2,3-Dihydroxy-3-methylpentanoate -> (S)-3-Methyl-2-oxopentanoate + H2O  (cytosol)
   Genes: ilvD [WP_002481735_1]